Bifidobacterium shunt in Roseburia inulinivorans DSM 16841
Subsystem of Generated by homology with MetaCyc database (JunGeng/Microbiota-D3), a genome-scale metabolic model of Roseburia inulinivorans DSM 16841. It holds 12 reactions and 15 genes.

reaction | equation | compartment | EC | gene rule | PMID
L-lactate dehydrogenase | (S)-lactate + NAD+ <-> NADH + H+ + pyruvate | system | 1.1.1.27 | LK408_RS16455 [WP_007887441.1] or LK408_RS00630 [WP_021923771.1] | -
glucokinase;alpha-D-glucopyranose 6-kinase;ATP:D-glucose 6-phosphotransferase;hexokinase | ATP + D-Glucose -> ADP + D-glucose-6-phosphate + H+ | system | 2.7.1.1, 2.7.1.2 | LK408_RS06565 [WP_007883639.1] or LK408_RS05655 [WP_007890168.1] | -
phosphohexose isomerase;phosphoglucose isomerase;glucose-6-phosphate isomerase;Glucose-6-phosphate isomerase;glucose 6-phosphate isomerase | D-glucose-6-phosphate <-> beta-D-fructofuranose 6-phosphate | system | 5.3.1.9 | LK408_RS14155 [WP_007887238.1] or LK408_RS06155 [WP_044926920.1] | -
glyceraldehyde-3-phosphate dehydrogenase;NAD-dependent glyceraldehyde-3-phosphate dehydrogenase;NAD+-dependent glyceraldehyde-3-phosphate dehydrogenase;glyceraldehyde 3-phosphate dehydrogenase | D-glyceraldehyde 3-phosphate + NAD+ + phosphate <-> 3-phospho-D-glyceroyl-phosphate + NADH + H+ | system | 1.2.1.12 | gap [WP_007886419.1] | -
phosphoglycerate kinase;3-phosphoglycerate kinase | ATP + 3-phospho-D-glycerate <-> ADP + 3-phospho-D-glyceroyl-phosphate | system | 2.7.2.3 | LK408_RS01290 [WP_007886418.1] | -
acetate kinase | acetate + ATP <-> acetyl phosphate + ADP | system | 2.7.2.1 | LK408_RS14510 [WP_007881958.1] | -
2,3-bisphosphoglycerate-independent phosphoglycerate mutase;2,3-bisphosphoglycerate-dependent phosphoglycerate mutase;cofactor-independent phosphoglycerate mutase | 2-phospho-D-glycerate <-> 3-phospho-D-glycerate | system | 5.4.2.12 | gpmI [WP_007886415.1] | -
enolase;phosphoglycerate enolase;phosphopyruvate hydratase | 2-phospho-D-glycerate <-> phosphoenolpyruvate + H2O | system | 4.2.1.11 | eno [WP_007883347.1] | -
pyruvate kinase | ADP + phosphoenolpyruvate + H+ -> ATP + pyruvate | system | 2.7.1.40 | pyk [WP_044929021.1] | -
transketolase;sedoheptulose-7-phosphate:D-glyceraldehyde-3-phosphate glycoaldehyde transferase | Sedoheptulose7-phosphate + D-glyceraldehyde 3-phosphate <-> ribose-5-phosphate + D-xylulose 5-phosphate | system | 2.2.1.1 | LK408_RS06100 [WP_007890883.1] | -
ribose-5-phosphate isomerase;ribose-5-phosphate isomerase A;ribose 5-phosphate isomerase | ribose-5-phosphate <-> D-ribulose 5-phosphate | system | 5.3.1.6 | rpiB [WP_007884806.1] | -
ribulose-phosphate 3-epimerase;ribulose phosphate 3-epimerase;pentose-5-phosphate 3-epimerase | D-ribulose 5-phosphate <-> D-xylulose 5-phosphate | system | 5.1.3.1 | rpe [WP_044928428.1] | -